One subsystem of scoGEM, a genome-scale metabolic model of Streptomyces coelicolor A3(2): 1 reaction and 1 gene.
The model file names no subsystems; reactions are grouped by the subsystem or pathway that their identifiers have in BiGG, VMH, KEGG or MetaCyc, so a group may be only a fragment of its pathway.

1. Methylenetetrahydrofolate reductase (NADPH), EC 1.5.1.20
   2 H+ + 5,10-Methylenetetrahydrofolate + NADPH -> 5-Methyltetrahydrofolate + NADP+  (cytoplasm)
   Genes: SCO2103

Subsystem: Cofactor biosynthesis: Folate biosynthesis